# Chloroalkane and chloroalkene degradation - Vibrio anguillarum 775
KEGG pathway van00625
Organism: Vibrio anguillarum 775 (Prokaryotes > Bacteria > other Gammaproteobacteria > Vibrio)
Genes are placed on KEGG's reference pathway by orthology. The organism may not use every step.
Class: Metabolism > Xenobiotics biodegradation and metabolism

Reactions
trans-3-Chloro-2-propene-1-ol => trans-3-Chloroallyl aldehyde. trans-3-Chloro-2-propene-1-ol + NAD+ <=> trans-3-Chloroallyl aldehyde + NADH + H+ (R05233, EC 1.1.1.1). Catalysed by S-(hydroxymethyl)glutathione dehydrogenase / alcohol dehydrogenase: VAA_01187; acetaldehyde dehydrogenase / alcohol dehydrogenase: VAA_03354.
cis-3-Chloro-2-propene-1-ol => cis-3-Chloroallyl aldehyde. cis-3-Chloro-2-propene-1-ol + NAD+ <=> cis-3-Chloroallyl aldehyde + NADH + H+ (R05234, EC 1.1.1.1). Catalysed by S-(hydroxymethyl)glutathione dehydrogenase / alcohol dehydrogenase: VAA_01187; acetaldehyde dehydrogenase / alcohol dehydrogenase: VAA_03354.
